Psychrobacter_cryohalolentis_S28_bc23_testmultiplegenomes (TheMEMOLab/SalmonMicrobialGenomeAtlas_SMGA): Terpenoid backbone biosynthesis
Organism: Psychrobacter cryohalolentis
12 reactions and 7 genes.

1. 1-deoxy-D-xylulose 5-phosphate synthase, EC 2.2.1.7
   Glyceraldehyde 3-phosphate + H+ + Pyruvate → CO2 + 1-deoxy-D-xylulose 5-phosphate  (cytosol)
   Genes: Psychrobacter_cryohalolentis_S28_bc23__testmultiplegenomes.RAST.CDS.268

2. 1-deoxy-D-xylulose reductoisomerase, reversible
   1-deoxy-D-xylulose 5-phosphate + H+ + NADPH ⇌ 2-C-methyl-D-erythritol 4-phosphate + NADP+  (cytosol)
   Genes: Psychrobacter_cryohalolentis_S28_bc23__testmultiplegenomes.RAST.CDS.1847

3. 2-C-methyl-D-erythritol 4-phosphate cytidylyltransferase, EC 2.7.7.60
   2-C-methyl-D-erythritol 4-phosphate + CTP + H+ → 4-(cytidine 5-diphospho)-2-C-methyl-D-erythritol + Diphosphate  (cytosol)
   Genes: Psychrobacter_cryohalolentis_S28_bc23__testmultiplegenomes.RAST.CDS.2020

4. 4-(cytidine 5-diphospho)-2-C-methyl-D-erythritol kinase, EC 2.7.1.148
   4-(cytidine 5-diphospho)-2-C-methyl-D-erythritol + ATP → 2-phospho-4-(cytidine 5-diphospho)-2-C-methyl-D-erythritol + ADP + H+  (cytosol)
   Genes: Psychrobacter_cryohalolentis_S28_bc23__testmultiplegenomes.RAST.CDS.193

5. 2-C-methyl-D-erythritol 2,4-cyclodiphosphate synthase, EC 4.6.1.12
   2-phospho-4-(cytidine 5-diphospho)-2-C-methyl-D-erythritol → 2-C-methyl-D-erythritol 2,4-cyclodiphosphate + CMP  (cytosol)
   Genes: Psychrobacter_cryohalolentis_S28_bc23__testmultiplegenomes.RAST.CDS.1270

6. 2C-methyl-D-erythritol 2,4 cyclodiphosphate dehydratase
   2-C-methyl-D-erythritol 2,4-cyclodiphosphate + NADH → 1-hydroxy-2-methyl-2-(E)-butenyl 4-diphosphate + H2O + NAD+  (cytosol)

7. 1-hydroxy-2-methyl-2-(E)-butenyl 4-diphosphate reductase (dmpp), EC 1.17.1.2
   1-hydroxy-2-methyl-2-(E)-butenyl 4-diphosphate + H+ + NADH → Dimethylallyl diphosphate + H2O + NAD+  (cytosol)
   Genes: Psychrobacter_cryohalolentis_S28_bc23__testmultiplegenomes.RAST.CDS.2168

8. isopentenyl-diphosphateNAD(P)+ oxidoreductase
   1-hydroxy-2-methyl-2-(E)-butenyl 4-diphosphate + H+ + NADPH → H2O + Isopentenyl diphosphate + NADP+  (cytosol)
   Genes: Psychrobacter_cryohalolentis_S28_bc23__testmultiplegenomes.RAST.CDS.2168

9. all-trans-Heptaprenyltransferase
   all-trans-Heptaprenyl diphosphate + Isopentenyl diphosphate → all-trans-Octaprenyl diphosphate + Diphosphate  (cytosol)

10. di-trans,poly-cis-Decaprenyl-diphosphate:isopentenyl-diphosphate
   7 Isopentenyl diphosphate + trans,trans,cis-Geranylgeranyl diphosphate → 7 Diphosphate + Undecaprenyl diphosphate  (cytosol)

11. prenyl transferase
   Farnesyl diphosphate + 4 Isopentenyl diphosphate → all-trans-Heptaprenyl diphosphate + 4 Diphosphate  (cytosol)

12. solanesyl-diphosphate:4-hydroxybenzoate nonaprenyltransferase
   4-hydroxybenzoate + all-trans-Nonaprenyl diphosphate; solanesyl diphosphate ⇌ Nonaprenyl-4-hydroxybenzoate + Diphosphate  (cytosol)
   Genes: Psychrobacter_cryohalolentis_S28_bc23__testmultiplegenomes.RAST.CDS.2146

Genes: Psychrobacter_cryohalolentis_S28_bc23__testmultiplegenomes.RAST.CDS.193, Psychrobacter_cryohalolentis_S28_bc23__testmultiplegenomes.RAST.CDS.2168, Psychrobacter_cryohalolentis_S28_bc23__testmultiplegenomes.RAST.CDS.1847, Psychrobacter_cryohalolentis_S28_bc23__testmultiplegenomes.RAST.CDS.268, Psychrobacter_cryohalolentis_S28_bc23__testmultiplegenomes.RAST.CDS.1270, Psychrobacter_cryohalolentis_S28_bc23__testmultiplegenomes.RAST.CDS.2020, Psychrobacter_cryohalolentis_S28_bc23__testmultiplegenomes.RAST.CDS.2146